SRR9206179.asm1 (Gibbons-Lab/2021_microbiome_course_data): Amino acids and related molecules
Organism: an organism or community that the file does not name
18 reactions and 12 genes.
The model file names no subsystems; reactions are grouped by the subsystem or pathway that their identifiers have in BiGG, VMH, KEGG or MetaCyc, so a group may be only a fragment of its pathway.

1. Tetrahydrodipicolinate acetyltransferase (APATi), EC 2.3.1.-, 2.3.1.89
   Acetyl-CoA + H2O + 2,3,4,5-Tetrahydrodipicolinate <=> N Acetyl L 2 amino 6 oxopimelate + CoA  (cytosol)
   Rhea 13085, 13086; KEGG R04364; MetaNetX MNXR95864

2. Acetyl L L diaminopimelate aminotransferase (APTA1i)
   N Acetyl L 2 amino 6 oxopimelate + L-Glutamate => N6 Acetyl LL 2 6 diaminopimelate + 2-Oxoglutarate  (cytosol)
   Genes: k141_49_11
   MetaNetX MNXR95903

3. N6 acetyl LL 2 6 diaminoheptanedioate amidohydrolase (ADPDA)
   N6 Acetyl LL 2 6 diaminopimelate + H2O <=> LL-2,6-Diaminoheptanedioate + Acetate  (cytosol)
   MetaNetX MNXR95477

4. Histidinol phosphate transaminase (HSTPTr), EC 2.6.1.9
   L-Glutamate + 3-(Imidazol-4-yl)-2-oxopropyl phosphate <=> 2-Oxoglutarate + L-Histidinol phosphate  (cytosol)
   Genes: k141_86_62
   Rhea 23744, 23745; KEGG R03243; MetaNetX MNXR95852

5. Dihydroxy acid dehydratase  2 3 dihydroxy 3 methylpentanoate (DHAD3)
   (R)-2,3-Dihydroxy-3-methylpentanoate => R 2 Oxo 3 methylpentanoate + H2O  (cytosol)
   Genes: k141_75_203
   MetaNetX MNXR97360

6. Isoleucine dehydrogenase (ILEDHr), EC 1.4.1.20, 1.4.1.9
   H2O + L-Isoleucine + NAD+ <=> R 2 Oxo 3 methylpentanoate + H+ + NADH + Ammonium  (cytosol)
   MetaNetX MNXR100816

7. Imidazole glycerol 3 phosphate synthase (IG3PS_1), EC 2.4.2.-, 4.1.3.-
   L-Glutamine + 5-[(5-phospho-1-deoxyribulos-1-ylamino)methylideneamino]-1-(5-phosphoribosyl)imidazole-4-carboxamide => 5-Amino-1-(5-Phospho-D-ribosyl)imidazole-4-carboxamide + D-erythro-1-(Imidazol-4-yl)glycerol 3-phosphate + L-Glutamate + H+  (cytosol)
   Genes: k141_21_22 or (k141_21_22 and k141_21_24)
   Rhea 24793, 24794; KEGG R04558; MetaNetX MNXR100811

8. Imidazoleglycerol phosphate dehydratase (IGPDH_1), EC 4.2.1.19
   D-erythro-1-(Imidazol-4-yl)glycerol 3-phosphate => H2O + 3-(Imidazol-4-yl)-2-oxopropyl phosphate  (cytosol)
   Genes: k141_86_61
   Rhea 11040, 11041; KEGG R03457; MetaNetX MNXR100813

9. Imidazolonepropionase (IZPN_1), EC 3.5.2.7
   4-Imidazolone-5-propanoate + H2O => N-Formimidoyl-L-glutamate  (cytosol)
   Genes: k141_109_17
   Rhea 23660, 23661; KEGG R02288; MetaNetX MNXR100896

10. L methionine S oxide reductase  trdrd (METSR_S1), EC 1.8.4.13, 1.8.4.14
   L Methionine S oxide + Reduced thioredoxin => H2O + L-Methionine + Oxidized thioredoxin  (cytosol)
   Genes: k141_40_13
   KEGG R02025; MetaNetX MNXR101484

11. L methionine R oxide  H2O2 (METSR_R2)
   Hydrogen peroxide + L-Methionine => H2O + L methionine R oxide  (cytosol)
   Genes: k141_40_13
   MetaNetX MNXR101486

12. L methionine R oxide reductase  trdrd (METSR_R1)
   L methionine R oxide + Reduced thioredoxin => H2O + L-Methionine + Oxidized thioredoxin  (cytosol)
   Genes: k141_40_13
   MetaNetX MNXR101485

13. Phosphoribosyl AMP cyclohydrolase (PRAMPC_1), EC 3.5.4.19
   H2O + 1-(5-Phosphoribosyl)-AMP => 1-(5-Phosphoribosyl)-5-[(5-phosphoribosylamino)methylideneamino]imidazole-4-carboxamide  (cytosol)
   Genes: k141_21_21
   Rhea 20049, 20050; KEGG R04037; MetaNetX MNXR103154

14. 5 deoxyribos 5 ylhomocysteinase (RHCYS), EC 4.4.1.21
   H2O + S-Ribosyl-L-homocysteine => L-Homocysteine + D-Ribose  (cytosol)
   MetaNetX MNXR104027

15. Sulfinoalanine decarboxylase (SALADC2), EC 4.1.1.15, 4.1.1.29
   L-Cysteate + H+ => CO2 + Taurine  (cytosol)
   Rhea 25221, 25222; KEGG R01682; MetaNetX MNXR101032

16. O succinylhomoserine lyase  methanethiol (SHSL3), EC 4.2.99.9
   Methanethiol + O-Succinyl-L-homoserine => H+ + L-Methionine + Succinate  (cytosol)
   Genes: k141_117_29
   MetaNetX MNXR104383

17. Tryptophanase  L cysteine (TRPAS1), EC 4.4.1.1, 4.4.1.28, 4.4.1.8
   L-Cysteine + H2O => Hydrogen sulfide + Ammonium + Pyruvate  (cytosol)
   Genes: k141_96_22
   Rhea 24931, 24932; KEGG R00782; MetaNetX MNXR96994

18. 2 keto 4 methylthiobutyrate transamination (UNK5)
   2-keto-4-methylthiobutyrate + L-Aspartate => L-Methionine + Oxaloacetate  (cytosol)
   Genes: k141_38_101
   MetaNetX MNXR105129